Tyrosine, Tryptophan, and Phenylalanine Metabolism in Coprococcus eutactus ATCC 27759
Subsystem of Coprococcus eutactus ATCC 27759 (cgj-tang/MAMBO_MCMC_run), a genome-scale metabolic model of Coprococcus eutactus ATCC 27759. It holds 17 reactions and 18 genes.
The model file names no subsystems; reactions are grouped by the subsystem or pathway that their identifiers have in BiGG, VMH, KEGG or MetaCyc, so a group may be only a fragment of its pathway.

1. 3-deoxy-D-arabino-heptulosonate 7-phosphate synthetase, EC 4.1.2.15
   D-Erythrose 4-phosphate + H2O + Phosphoenolpyruvate => 2-Dehydro-3-deoxy-D-arabino-heptonate 7-phosphate + phosphate  (cytosol)
   Genes: 0000000.0.peg.1078 [g150]

2. 3-dehydroquinate synthase, EC 4.2.3.4
   2-Dehydro-3-deoxy-D-arabino-heptonate 7-phosphate => 3-Dehydroquinate + phosphate  (cytosol)
   Genes: 0000000.0.peg.1124 [g167]

3. 3-dehydroquinate dehydratase, irreversible, EC 4.2.1.10
   3-Dehydroquinate => 3-Dehydroshikimate + H2O  (cytosol)
   Genes: 0000000.0.peg.1892 [g168]

4. shikimate dehydrogenase, EC 1.1.1.25
   3-Dehydroshikimate + H+ + NADPH <=> NADP+ + Shikimate  (cytosol)
   Genes: 0000000.0.peg.154 [g461]

5. shikimate kinase, EC 2.7.1.71
   ATP + Shikimate => ADP + H+ + Shikimate 5-phosphate  (cytosol)
   Genes: 411474.6.peg.368 [g462]

6. 3-phosphoshikimate 1-carboxyvinyltransferase, EC 2.5.1.19
   Phosphoenolpyruvate + Shikimate 5-phosphate <=> 5-O-(1-Carboxyvinyl)-3-phosphoshikimate + phosphate  (cytosol)
   Genes: 411474.6.peg.16 [g426]

7. chorismate synthase, EC 4.2.3.5
   5-O-(1-Carboxyvinyl)-3-phosphoshikimate => chorismate + phosphate  (cytosol)
   Genes: 411474.6.peg.1212 [g127]

8. anthranilate synthase, EC 4.1.3.27
   chorismate + L-glutamine => anthranilate + L-glutamate(1-) + H+ + pyruvate  (cytosol)
   Genes: 411474.6.peg.1967 [g81] and 411474.6.peg.1968 [g82]

9. anthranilate phosphoribosyltransferase, EC 2.4.2.18
   anthranilate + 5-Phospho-alpha-D-ribose 1-diphosphate => Diphosphate + N-(5-Phospho-D-ribosyl)anthranilate  (cytosol)
   Genes: 411474.6.peg.1969 [g80]

10. phenylalanine transaminase, EC 2.6.1.58
   2-Oxoglutarate + L-phenylalanine <=> L-glutamate(1-) + keto-phenylpyruvate  (cytosol)
   Genes: 0000000.0.peg.1767 [g184] or 0000000.0.peg.2150 [g390]

11. tyrosine transaminase, EC 2.6.1.5
   2-Oxoglutarate + L-tyrosine <=> 3-(4-hydroxyphenyl)pyruvate + L-glutamate(1-)  (cytosol)
   Genes: 0000000.0.peg.1767 [g184] or 0000000.0.peg.2150 [g390]

12. chorismate mutase, EC 5.4.99.5
   chorismate => Prephenate  (cytosol)
   Genes: 411474.6.peg.282 [g126]

13. prephenate dehydrogenase, EC 1.3.1.12
   NAD+ + Prephenate => 3-(4-hydroxyphenyl)pyruvate + CO2 + NADH  (cytosol)
   Genes: 411474.6.peg.17 [g413]

14. PrephenateNADP+ oxidoreductase(decarboxylating), EC 1.3.1.13
   NADP+ + Prephenate => 3-(4-hydroxyphenyl)pyruvate + CO2 + NADPH  (cytosol)
   Genes: 0000000.0.peg.17 [g414]

15. prephenate dehydratase, EC 4.2.1.51
   H+ + Prephenate => CO2 + H2O + keto-phenylpyruvate  (cytosol)
   Genes: 411474.6.peg.282 [g126]

16. indole-3-glycerol-phosphate synthase, EC 4.1.1.48
   1-(2-Carboxyphenylamino)-1-deoxy-D-ribulose 5-phosphate + H+ => C-(3-Indolyl)-glycerol 3-phosphate + CO2 + H2O  (cytosol)
   Genes: 411474.6.peg.1970 [g291]

17. tryptophan synthase (indoleglycerol phosphate), EC 4.2.1.20
   C-(3-Indolyl)-glycerol 3-phosphate + L-serine => Glyceraldehyde 3-phosphate + H2O + L-tryptophan  (cytosol)
   Genes: 411474.6.peg.1971 [g495] and 411474.6.peg.1972 [g496]

Genes: 411474.6.peg.1969, 411474.6.peg.1967, 411474.6.peg.1968, 411474.6.peg.282, 411474.6.peg.1212, 0000000.0.peg.1078, 0000000.0.peg.1124, 0000000.0.peg.1892, 411474.6.peg.1970, 0000000.0.peg.1767, 0000000.0.peg.2150, 411474.6.peg.17, 0000000.0.peg.17, 411474.6.peg.16, 0000000.0.peg.154, 411474.6.peg.368, 411474.6.peg.1971, 411474.6.peg.1972